Organism: Drosophila melanogaster
Category: Metabolite Pathway / Metabolic

## Description
Phosphatidylcholines (PC) are a class of phospholipids that incorporate a phosphocholine headgroup into a diacylglycerol backbone. They are the most abundant phospholipid in eukaryotic cell membranes and has both structural and signalling roles. In eukaryotes, there exist two phosphatidylcholine biosynthesis pathways: the Kennedy pathway and the methylation pathway. The Kennedy pathway begins with the direct phosphorylation of free choline into phosphocholine followed by conversion into CDP-choline and subsequently phosphatidylcholine. It is the major synthesis route in animals. In the visualization, all enzymes that are dark green in colour are membrane-localized. The first reaction of the Kennedy pathway involves the cytosol-localized enzyme choline/ethanolamine kinase catalyzing the conversion of choline into phosphocholine. Second, choline-phosphate cytidylyltransferase, localized to the endoplasmic reticulum membrane, catalyzes the conversion of phosphocholine to CDP-choline. Last, choline/ethanolaminephosphotransferase catalyzes phosphatidylcholine biosynthesis from CDP-choline. A parallel Kennedy pathway forms phosphatidylethanolamine from ethanolamine. Phosphatidylethanolamines (PE) are a class of phospholipids that incorporate a phosphoric acid headgroup into a diacylglycerol backbone. They are the second most abundant phospholipid in eukaryotic cell membranes, and contrary to phosphatidylcholine, they are concentrated with phosphatidylserine in the cell membrane's inner leaflet. Phosphatidylethanolamine is also synthesized from phosphatidylserine at the mitochondrial inner membrane by phosphatidylserine decarboxylase. Phosphatidylserine, itself, is synthesized using a base-exchange reaction with phosphatidylcholine. This reaction is catalyzed by phosphatidylserine synthase which is located in the endoplasmic reticulum membrane.

## Proteins
CG4825, isoform A (Pss, Q9VPD3); Ethanolamine kinase (eas, P54352); CG2201, isoform E (CG2201, Q2PDP3); Phosphatidylserine decarboxylase proenzyme, mitochondrial (Pisd, Q9VCE0); CTP:phosphocholine cytidylyltransferase 1, isoform A (Pcyt1, Q7K4C7); Phosphoethanolamine cytidylyltransferase, isoform D (Pect, Q86PD6); Bb in a boxcar, isoform B (bbc, A1Z9E0)

## Metabolites
Adenosine diphosphate; Adenosine triphosphate; CDP-Choline; CDP-Ethanolamine; Carbon dioxide; Choline; Cytidine monophosphate; Cytidine triphosphate; DG(14:0/14:0/0:0); Ethanolamine; Hydrogen Ion; L-Serine; O-Phosphoethanolamine; PC(14:0/14:0); PE(14:0/14:0); PS(14:0/14:0); Phosphorylcholine; Pyrophosphate

## Reactions and transport
1. Ethanolamine + Adenosine triphosphate => Adenosine diphosphate + Hydrogen Ion + O-Phosphoethanolamine; catalysed by Ethanolamine kinase (eas)
2. Cytidine triphosphate + O-Phosphoethanolamine => CDP-Ethanolamine + Pyrophosphate; catalysed by Phosphoethanolamine cytidylyltransferase, isoform D (Pect); EC 2.7.7.14
3. DG(14:0/14:0/0:0) + CDP-Ethanolamine => Cytidine monophosphate + PE(14:0/14:0); catalysed by Bb in a boxcar, isoform B (bbc)
4. Transport: PE(14:0/14:0) [Endoplasmic Reticulum Membrane] => PE(14:0/14:0) [Mitochondrial Inner Membrane]
5. Transport: PS(14:0/14:0) [Endoplasmic Reticulum Membrane] => PS(14:0/14:0) [Mitochondrial Inner Membrane]
6. PS(14:0/14:0) => Carbon dioxide + PE(14:0/14:0); catalysed by Phosphatidylserine decarboxylase proenzyme, mitochondrial (Pisd)
7. Choline + Adenosine triphosphate => Adenosine diphosphate + Phosphorylcholine; catalysed by CG2201, isoform E (CG2201)
8. Cytidine triphosphate + Phosphorylcholine => CDP-Choline + Pyrophosphate; catalysed by CTP:phosphocholine cytidylyltransferase 1, isoform A (Pcyt1); EC 2.7.7.15
9. DG(14:0/14:0/0:0) + CDP-Choline => Cytidine monophosphate + PC(14:0/14:0) + Hydrogen Ion; catalysed by Bb in a boxcar, isoform B (bbc)
10. PC(14:0/14:0) + L-Serine => PS(14:0/14:0) + Choline; catalysed by CG4825, isoform A (Pss); EC 2.7.8.-

## References
PMID 21676256, PMID 10731132, PMID 12537568, PMID 12537572, PMID 7923374

Pathway: Phosphatidylcholine/Phosphatidylethanolamine Biosynthesis PC(14:0/14:0) | PE(14:0/14:0) (SMP0100278, PW101305)